One subsystem of SRR9205933.asm1 (Gibbons-Lab/2021_microbiome_course_data), a genome-scale metabolic model of an organism or community that the file does not name: 6 reactions and 1 gene.
The model file names no subsystems; reactions are grouped by the subsystem or pathway that their identifiers have in BiGG, VMH, KEGG or MetaCyc, so a group may be only a fragment of its pathway.

1. Acetamide transport, extracellular
   Acetamide [extracellular space] → Acetamide [cytosol]

2. Release of biotin across the basolatral membrane
   Biotin [cytosol] ⇌ Biotin [extracellular space]

3. DH23t
   2,3-Dihydroxybenzoate [cytosol] + H+ [cytosol] → 2,3-dihydroxybenzoate [extracellular space]

4. HAMt
   Hydroxylamine [extracellular space] → Hydroxylamine [cytosol]

5. IBTOLt
   Isobutanol [cytosol] → Isobutanol [extracellular space]

6. Inorganic phosphate exchange, diffusion
   Phosphate [cytosol] → Phosphate [extracellular space]
   Genes: k141_35_46

Subsystem: Transport of unknown mechanism